AGORA2 Helicobacter pylori GAM100Ai: Drug metabolism
Organism: Helicobacter pylori GAM100Ai
4 reactions and 2 genes.
Reactions are grouped by the subsystem they have in other AGORA2 strains.

reaction | equation | compartment | EC | gene rule | PMID
CAP_NR: Chloramphenicol Microbiota nitroreduction | Chloramphenicol + H+ + NADPH <=> H2O + NADP+ + Nitrosochloramphenicol | cytoplasm | - | 1159019.3.979.peg or 1159019.3.980.peg | -
CCOuqpp: Cytochrome Cbb3 oxidase (Ubiquinol), periplasmatic | 4 H+ [cytoplasm] + 0.5 O2 [cytoplasm] + Ubiquinol-8 [cytoplasm] => H2O [cytoplasm] + 4 H+ [periplasm] + Ubiquinone-8 [cytoplasm] | several | - | - | -
CZP_NR: Clonazepam Microbiota nitroreduction | Clonazepam + 3 H+ + 3 NADPH <=> 7-Aminoclonazepam + 2 H2O + 3 NADP+ | cytoplasm | - | 1159019.3.979.peg or 1159019.3.980.peg | -
NZP_NR: Nitrazepam Microbiota nitroreduction | 3 H+ + 3 NADPH + Nitrazepam, Benzalin, Neozepam <=> 7-Amino Nitrozepam + 2 H2O + 3 NADP+ | cytoplasm | - | 1159019.3.979.peg or 1159019.3.980.peg | -

Genes: 1159019.3.979.peg, 1159019.3.980.peg